One subsystem of cerevisiaeMod1accoa (notblank/Sacaromises-B-and-C), a genome-scale metabolic model of Saccharomyces cerevisiae S288C: 94 reactions and 39 genes.
The model file names no subsystems; reactions are grouped by the subsystem or pathway that their identifiers have in BiGG, VMH, KEGG or MetaCyc, so a group may be only a fragment of its pathway.

1. Adenylate kinase, EC 2.7.4.3
   AMP + ATP ⇌ 2 ADP  (cytosol)
   Genes: ADK1 [YDR226W]

2. Adentylate kinase (GTP), EC 2.7.4.10, 2.7.4.4
   AMP + GTP ⇌ ADP + GDP  (cytosol)
   Genes: ADK1 [YDR226W]

3. Adentylate kinase (ITP)
   AMP + ITP ⇌ ADP + IDP  (cytosol)
   Genes: ADK1 [YDR226W]

4. Adentylate kinase  ITP   mitochondrial
   AMP + ITP ⇌ ADP + IDP  (mitochondria)
   Genes: ADK2 [YER170W]

5. Adenylate cyclase, EC 4.6.1.1
   ATP → CAMP + Diphosphate  (cytosol)
   Genes: CYR1 [YJL005W]

6. 3',5'-cyclic-nucleotide phosphodiesterase, EC 3.1.4.17, 3.1.4.53
   CAMP + H2O → AMP + H+  (cytosol)
   Genes: PDE2 [YOR360C] or PDE1 [YGL248W]

7. AMP nucleosidase, EC 3.2.2.4
   AMP + H2O → Adenine + Alpha-D-Ribose 5-phosphate  (cytosol)
   Genes: AMD1 [YML035C] or YBR284W or YJL070C

8. Adenine deaminase, EC 3.5.4.2
   Adenine + H2O + H+ → Hypoxanthine + Ammonium  (cytosol)
   Genes: AAH1 [YNL141W]

9. Hypoxanthine phosphoribosyltransferase (Hypoxanthine), EC 2.4.2.8
   Hypoxanthine + 5-Phospho-alpha-D-ribose 1-diphosphate → IMP + Diphosphate  (cytosol)
   Genes: HPT1 [YDR399W]

10. 5'-nucleotidase (IMP), EC 3.1.3.5, 3.1.3.99
   H2O + IMP → Inosine + Phosphate  (cytosol)
   Genes: ISN1 [YOR155C]

11. Insosine kinase, EC 2.7.1.73
   ATP + Inosine → ADP + H+ + IMP  (cytosol)

12. Purine-nucleoside phosphorylase (Inosine), EC 2.4.2.1, 2.4.2.15
   Inosine + Phosphate ⇌ Hypoxanthine + Alpha-D-Ribose 1-phosphate  (cytosol)
   Genes: PNP1 [YLR209C]

13. Purine-nucleoside phosphorylase (Deoxyinosine), EC 2.4.2.1, 2.4.2.4
   Deoxyinosine + Phosphate ⇌ 2-Deoxy-D-ribose 1-phosphate + Hypoxanthine  (cytosol)
   Genes: PNP1 [YLR209C]

14. Deoxyuridine phosphorylase, EC 2.4.2.1, 2.4.2.2, 2.4.2.3
   Deoxyuridine + Phosphate ⇌ 2-Deoxy-D-ribose 1-phosphate + Uracil  (cytosol)
   Genes: PNP1 [YLR209C]

15. Purine-nucleoside phosphorylase (Deoxyadenosine), EC 2.4.2.1
   Deoxyadenosine + Phosphate ⇌ 2-Deoxy-D-ribose 1-phosphate + Adenine  (cytosol)
   Genes: PNP1 [YLR209C]

16. Purine-nucleoside phosphorylase (Deoxyguanosine), EC 2.4.2.1, 2.4.2.4
   Deoxyguanosine + Phosphate ⇌ 2-Deoxy-D-ribose 1-phosphate + Guanine  (cytosol)
   Genes: PNP1 [YLR209C]

17. Thymidine phosphorylase, EC 2.4.2.2, 2.4.2.4
   Phosphate + Thymidine ⇌ 2-Deoxy-D-ribose 1-phosphate + Thymine  (cytosol)
   Genes: PNP1 [YLR209C]

18. Guanine deaminase, EC 3.5.4.3
   Guanine + H2O + H+ → Ammonium + Xanthine  (cytosol)
   Genes: GUD1 [YDL238C]

19. Purine-nucleoside phosphorylase (Xanthosine), EC 2.4.2.-, 2.4.2.1
   Phosphate + Xanthosine ⇌ Alpha-D-Ribose 1-phosphate + Xanthine  (cytosol)
   Genes: PNP1 [YLR209C]

20. Purine-nucleoside phosphorylase (Adenosine), EC 2.4.2.1
   Adenosine + Phosphate ⇌ Adenine + Alpha-D-Ribose 1-phosphate  (cytosol)
   Genes: PNP1 [YLR209C]

21. Adenine phosphoribosyltransferase, EC 2.4.2.7, 2.4.2.8
   Adenine + 5-Phospho-alpha-D-ribose 1-diphosphate → AMP + Diphosphate  (cytosol)
   Genes: APT1 [YML022W] or APT2 [YDR441C]

22. Purine-nucleoside phosphorylase (Guanosine), EC 2.4.2.1, 2.4.2.15
   Guanosine + Phosphate ⇌ Guanine + Alpha-D-Ribose 1-phosphate  (cytosol)
   Genes: PNP1 [YLR209C]

23. Guanine phosphoribosyltransferase, EC 2.4.2.22, 2.4.2.7, 2.4.2.8
   Guanine + 5-Phospho-alpha-D-ribose 1-diphosphate → GMP + Diphosphate  (cytosol)
   Genes: HPT1 [YDR399W]

24. Guanylate kinase (GMP:ATP), EC 2.7.4.8
   ATP + GMP ⇌ ADP + GDP  (cytosol)
   Genes: GUK1 [YDR454C]

25. 5'-nucleotidase (GMP), EC 3.1.3.5
   GMP + H2O → Guanosine + Phosphate  (cytosol)

26. Guanosine kinase, EC 2.7.1.73
   ATP + Guanosine → ADP + GMP + H+  (cytosol)

27. Pyrimidine-nucleoside phosphorylase (uracil), EC 2.4.2.2, 2.4.2.3
   Phosphate + Uridine ⇌ Alpha-D-Ribose 1-phosphate + Uracil  (cytosol)

28. Uracil phosphoribosyltransferase, EC 2.4.2.9
   5-Phospho-alpha-D-ribose 1-diphosphate + Uracil → Diphosphate + UMP  (cytosol)
   Genes: FUR1 [YHR128W]

29. 5'-nucleotidase (UMP), EC 3.1.3.5
   H2O + UMP → Phosphate + Uridine  (cytosol)
   Genes: SDT1 [YGL224C]

30. Uridine kinase  ATPUridine, EC 2.7.1.213, 2.7.1.48
   ATP + Uridine → ADP + H+ + UMP  (cytosol)
   Genes: URK1 [YNR012W]

31. UMP kinase, EC 2.7.4.14, 2.7.4.22, 2.7.4.4
   ATP + UMP ⇌ ADP + UDP  (cytosol)
   Genes: URA6 [YKL024C]

32. Uridine kinase (GTP:Uridine), EC 2.7.1.48
   GTP + Uridine → GDP + H+ + UMP  (cytosol)
   Genes: URK1 [YNR012W]

33. Xanthine phosphoribosyltransferase, EC 2.4.2.22, 2.4.2.8
   5-Phospho-alpha-D-ribose 1-diphosphate + Xanthine → Diphosphate + Xanthosine 5'-phosphate  (cytosol)
   Genes: XPT1 [YJR133W]

34. 5'-nucleotidase (XMP), EC 3.1.3.5
   H2O + Xanthosine 5'-phosphate → Phosphate + Xanthosine  (cytosol)

35. Ap4A hydrolase, EC 3.6.1.41
   P1,P4-Bis(5'-adenosyl) tetraphosphate + H2O ⇌ 2 ADP + 2 H+  (cytosol)
   Genes: HNT2 [YDR305C]

36. ATP diphosphohydrolase, EC 3.6.1.5
   ATP + 2 H2O → AMP + 2 H+ + 2 Phosphate  (cytosol)
   Genes: YND1 [YER005W]

37. CMP nucleosidase, EC 3.2.2.10
   CMP + H2O → Cytosine + Alpha-D-Ribose 5-phosphate  (cytosol)

38. Cytosine deaminase, EC 3.5.4.1
   Cytosine + H2O + H+ → Ammonium + Uracil  (cytosol)
   Genes: FCY1 [YPR062W]

39. Cytidylate kinase (CMP), EC 2.7.4.14, 2.7.4.25
   ATP + CMP ⇌ ADP + CDP  (cytosol)

40. Nucleoside-diphosphate kinase (ATP:CDP), EC 2.7.4.6
   ATP + CDP ⇌ ADP + CTP  (cytosol)
   Genes: YNK1 [YKL067W]

41. Ribonucleoside triphosphate reductase  CTP, EC 1.17.4.2
   CTP + Reduced thioredoxin → DCTP + H2O + Oxidized thioredoxin  (cytosol)
   Genes: TRX2 [YGR209C] or TRX1 [YLR043C]

42. DCTP deaminase, EC 3.5.4.13
   DCTP + H2O + H+ → DUTP + Ammonium  (cytosol)
   Genes: DCD1 [YHR144C]

43. DUTP diphosphatase, EC 3.6.1.-, 3.6.1.23, 3.6.1.9
   DUTP + H2O → DUMP + H+ + Diphosphate  (cytosol)
   Genes: DUT1 [YBR252W]

44. 5'-nucleotidase (dUMP), EC 3.1.3.5, 3.1.3.89
   DUMP + H2O → Deoxyuridine + Phosphate  (cytosol)

45. Deoxyuridine kinase (ATP:Deoxyuridine), EC 2.7.1.145, 2.7.1.21
   ATP + Deoxyuridine → ADP + DUMP + H+  (cytosol)

46. Thymidylate synthase, EC 2.1.1.45
   DUMP + 5,10-Methylenetetrahydrofolate → 7,8-Dihydrofolate + DTMP  (cytosol)
   Genes: CDC21 [YOR074C]

47. DTMP kinase, EC 2.7.4.12, 2.7.4.13, 2.7.4.9
   ATP + DTMP ⇌ ADP + DTDP  (cytosol)
   Genes: CDC8 [YJR057W]

48. Nucleoside-diphosphate kinase (ATP:dTDP), EC 2.7.4.6
   ATP + DTDP ⇌ ADP + DTTP  (cytosol)
   Genes: YNK1 [YKL067W]

49. 5'-nucleotidase (dTMP), EC 3.1.3.35, 3.1.3.5, 3.1.3.89
   DTMP + H2O → Phosphate + Thymidine  (cytosol)

50. Thymidine kinase (ATP:thymidine), EC 2.7.1.145, 2.7.1.21
   ATP + Thymidine → ADP + DTMP + H+  (cytosol)

51. Uridylate kinase (dUMP), EC 2.7.4.13, 2.7.4.4, 2.7.4.9
   ATP + DUMP ⇌ ADP + DUDP  (cytosol)
   Genes: URA6 [YKL024C]

52. Nucleoside-diphosphate kinase (ATP:dUDP), EC 2.7.4.6
   ATP + DUDP ⇌ ADP + DUTP  (cytosol)
   Genes: YNK1 [YKL067W]

53. Nucleoside-diphosphate kinase (ATP:dCDP), EC 2.7.4.6
   ATP + DCDP ⇌ ADP + DCTP  (cytosol)
   Genes: YNK1 [YKL067W]

54. Ribonucleoside-diphosphate reductase (CDP), EC 1.17.4.1
   CDP + Reduced thioredoxin → DCDP + H2O + Oxidized thioredoxin  (cytosol)
   Genes: ((RNR1 [YER070W] and RNR2 [YJL026W]) and TRX1 [YLR043C]) or ((RNR1 [YER070W] and RNR2 [YJL026W]) and TRX2 [YGR209C])

55. Cytidylate kinase (dCMP), EC 2.7.4.13, 2.7.4.14, 2.7.4.25
   ATP + DCMP ⇌ ADP + DCDP  (cytosol)

56. Deoxyadenylate kinase, EC 2.7.4.11, 2.7.4.13, 2.7.4.3
   ATP + DAMP ⇌ ADP + DADP  (cytosol)

57. Nucleoside-diphosphate kinase (ATP:dADP), EC 2.7.4.6
   ATP + DADP ⇌ ADP + DATP  (cytosol)
   Genes: YNK1 [YKL067W]

58. GTP diphosphohydrolase, EC 3.6.1.5
   GTP + 2 H2O → GMP + 2 H+ + 2 Phosphate  (cytosol)
   Genes: YND1 [YER005W]

59. Nucleoside diphosphatase  ADP, EC 3.1.3, 3.1.3.2, 3.6.1.15
   ADP + H2O → AMP + H+ + Phosphate  (cytosol)
   Genes: YND1 [YER005W]

60. Nucleoside diphosphatase  GDP, EC 3.6.1.42, 3.6.1.5, 3.6.1.6
   GDP + H2O → GMP + H+ + Phosphate  (cytosol)
   Genes: YND1 [YER005W]

61. Nucleoside diphosphatase  GDP   Golgi, EC 3.6.1.42, 3.6.1.5, 3.6.1.6
   GDP + H2O → GMP + H+ + Phosphate  (golgi apparatus)
   Genes: GDA1 [YEL042W]

62. Nucleoside diphosphatase  UDP, EC 3.1.3.2, 3.6.1.5, 3.6.1.6
   H2O + UDP → H+ + Phosphate + UMP  (cytosol)
   Genes: YND1 [YER005W]

63. Nucleoside-diphosphate kinase (ATP:GDP), EC 2.7.4.6
   ATP + GDP ⇌ ADP + GTP  (cytosol)
   Genes: YNK1 [YKL067W]

64. Nucleoside-diphosphate kinase (ATP:UDP), EC 2.7.4.6
   ATP + UDP ⇌ ADP + UTP  (cytosol)
   Genes: YNK1 [YKL067W]

65. Ribonucleoside triphosphate reductase  UTP, EC 1.17.4.2
   Reduced thioredoxin + UTP → DUTP + H2O + Oxidized thioredoxin  (cytosol)
   Genes: TRX1 [YLR043C] or TRX2 [YGR209C]

66. UTP diphosphohydrolase, EC 3.6.1.5
   2 H2O + UTP → 2 H+ + 2 Phosphate + UMP  (cytosol)
   Genes: YND1 [YER005W]

67. Nicotinate-nucleotide adenylyltransferase, EC 2.7.7.1, 2.7.7.18
   ATP + H+ + Nicotinate D-ribonucleotide → Deamino-NAD+ + Diphosphate  (cytosol)
   Genes: NMA1 [YLR328W]

68. 5'-nucleotidase (dCMP), EC 3.1.3.5, 3.1.3.89
   DCMP + H2O → Deoxycytidine + Phosphate  (cytosol)

69. Deoxycytidine deaminase, EC 3.5.4.5
   Deoxycytidine + H2O + H+ → Deoxyuridine + Ammonium  (cytosol)
   Genes: CDD1 [YLR245C]

70. 5'-nucleotidase (CMP), EC 3.1.3.5, 3.1.3.91
   CMP + H2O → Cytidine + Phosphate  (cytosol)
   Genes: SDT1 [YGL224C]

71. Cytidine deaminase, EC 3.5.4.5
   Cytidine + H2O + H+ → Ammonium + Uridine  (cytosol)
   Genes: CDD1 [YLR245C]

72. Cytidine kinase (GTP), EC 2.7.1.213, 2.7.1.48
   Cytidine + GTP → CMP + GDP + H+  (cytosol)
   Genes: URK1 [YNR012W]

73. 5'-nucleotidase (dAMP), EC 3.1.3.5, 3.1.3.89
   DAMP + H2O → Deoxyadenosine + Phosphate  (cytosol)

74. Deoxyadenosine deaminase, EC 3.5.4.4
   Deoxyadenosine + H2O + H+ → Deoxyinosine + Ammonium  (cytosol)
   Genes: AAH1 [YNL141W]

75. 5'-nucleotidase (AMP), EC 3.1.3.5
   AMP + H2O → Adenosine + Phosphate  (cytosol)

76. Adenosine deaminase, EC 3.5.4.4
   Adenosine + H2O + H+ → Inosine + Ammonium  (cytosol)
   Genes: AAH1 [YNL141W]

77. Adenosine kinase, EC 2.7.1.20, 2.7.1.74
   Adenosine + ATP → ADP + AMP + H+  (cytosol)
   Genes: ADO1 [YJR105W]

78. Nucleoside-triphosphatase (GTP), EC 3.6.1.15, 3.6.1.5, 3.6.5.1
   GTP + H2O → GDP + H+ + Phosphate  (cytosol)

79. 3',5'-cyclic-nucleotide phosphodiesterase, EC 3.1.4.17, 3.1.4.35
   3',5'-Cyclic GMP + H2O → GMP + H+  (cytosol)
   Genes: PDE2 [YOR360C]

80. Ribonucleoside-diphosphate reductase (ADP), EC 1.17.4.1
   ADP + Reduced thioredoxin → DADP + H2O + Oxidized thioredoxin  (cytosol)
   Genes: ((RNR3 [YIL066C] and RNR2 [YJL026W]) and TRX1 [YLR043C]) or ((RNR3 [YIL066C] and RNR2 [YJL026W]) and TRX2 [YGR209C]) or ((RNR1 [YER070W] and RNR2 [YJL026W]) and TRX1 [YLR043C]) or ((RNR1 [YER070W] and RNR2 [YJL026W]) and TRX2 [YGR209C])

81. Ribonucleoside diphosphate reductase  nuclear, EC 1.17.4.1
   ADP + Reduced thioredoxin → DADP + H2O + Oxidized thioredoxin  (nucleus)
   Genes: ((RNR4 [YGR180C] and RNR3 [YIL066C]) and TRX1 [YLR043C]) or ((RNR4 [YGR180C] and RNR3 [YIL066C]) and TRX2 [YGR209C]) or ((RNR1 [YER070W] and RNR4 [YGR180C]) and TRX1 [YLR043C]) or ((RNR1 [YER070W] and RNR4 [YGR180C]) and TRX2 [YGR209C])

82. Ribonucleoside-diphosphate reductase (GDP), EC 1.17.4.1
   GDP + Reduced thioredoxin → DGDP + H2O + Oxidized thioredoxin  (cytosol)
   Genes: ((RNR1 [YER070W] and RNR2 [YJL026W]) and TRX1 [YLR043C]) or ((RNR1 [YER070W] and RNR2 [YJL026W]) and TRX2 [YGR209C])

83. Deoxyguanylate kinase (dGMP:ATP), EC 2.7.4.12, 2.7.4.13, 2.7.4.8
   ATP + DGMP ⇌ ADP + DGDP  (cytosol)
   Genes: GUK1 [YDR454C]

84. Nucleoside diphosphatase  dGDP, EC 3.1.3.5, 3.6.1.6
   DGDP + H2O → DGMP + H+ + Phosphate  (cytosol)

85. 5'-nucleotidase (dGMP), EC 3.1.3.5, 3.1.3.89
   DGMP + H2O → Deoxyguanosine + Phosphate  (cytosol)

86. Nucleoside-diphosphate kinase (ATP:dGDP), EC 2.7.4.6
   ATP + DGDP ⇌ ADP + DGTP  (cytosol)
   Genes: YNK1 [YKL067W]

87. Nucleoside triphosphatase  dGTP, EC 3.6.1, 3.6.1.15
   DGTP + H2O → DGDP + H+ + Phosphate  (cytosol)

88. Ribonucleoside diphosphate reductase  GDP   nuclear, EC 1.17.4.1
   GDP + Reduced thioredoxin → DGDP + H2O + Oxidized thioredoxin  (nucleus)
   Genes: ((RNR1 [YER070W] and RNR4 [YGR180C]) and TRX1 [YLR043C]) or ((RNR1 [YER070W] and RNR4 [YGR180C]) and TRX2 [YGR209C])

89. Ribonucleoside diphosphate reductase  CDP   nuclear, EC 1.17.4.1
   CDP + Reduced thioredoxin → DCDP + H2O + Oxidized thioredoxin  (nucleus)
   Genes: ((RNR1 [YER070W] and RNR4 [YGR180C]) and TRX1 [YLR043C]) or ((RNR1 [YER070W] and RNR4 [YGR180C]) and TRX2 [YGR209C])

90. Ribonucleoside-diphosphate reductase (UDP), EC 1.17.4.1
   Reduced thioredoxin + UDP → DUDP + H2O + Oxidized thioredoxin  (cytosol)
   Genes: ((RNR1 [YER070W] and RNR2 [YJL026W]) and TRX1 [YLR043C]) or ((RNR1 [YER070W] and RNR2 [YJL026W]) and TRX2 [YGR209C])

91. Ribonucleoside diphosphate reductase  UDP   nuclear, EC 1.17.4.1
   Reduced thioredoxin + UDP → DUDP + H2O + Oxidized thioredoxin  (nucleus)
   Genes: ((RNR1 [YER070W] and RNR4 [YGR180C]) and TRX1 [YLR043C]) or ((RNR1 [YER070W] and RNR4 [YGR180C]) and TRX2 [YGR209C])

92. Uridylate kinase  dUMP   nuclear, EC 2.7.4.13, 2.7.4.4, 2.7.4.9
   ATP + DUMP ⇌ ADP + DUDP  (nucleus)
   Genes: URA6 [YKL024C]

93. Ribonucleoside triphosphate reductase  ATP, EC 1.17.4.2
   ATP + Reduced thioredoxin → DATP + H2O + Oxidized thioredoxin  (cytosol)
   Genes: TRX1 [YLR043C] or TRX2 [YGR209C]

94. Ribonucleoside triphosphate reductase  GTP, EC 1.17.4.2
   GTP + Reduced thioredoxin → DGTP + H2O + Oxidized thioredoxin  (cytosol)
   Genes: TRX1 [YLR043C] or TRX2 [YGR209C]

Genes: AAH1, ADK1, ADK2, CYR1, ADO1, APT1, APT2, AMD1, YBR284W, YJL070C, HNT2, YND1, FCY1, CDD1, URK1, DCD1, GUK1, CDC8, PNP1, DUT1, GUD1, HPT1, GDA1, YNK1, NMA1, ISN1, SDT1, PDE2, PDE1, RNR3, RNR2, TRX1, TRX2, RNR1, RNR4, CDC21, URA6, FUR1, XPT1

Subsystem: Nucleotide Salvage Pathway